AGORA2 Bacillus halodurans C 125: Sulfur metabolism
Organism: Bacillus halodurans C 125
6 reactions and 18 genes.

- Menaquinol 8 + Phosphoadenosine phosphosulfate -> 2 H+ + Menaquinone 8 + adenosine 3,5-bismonophosphate(4-) + Sulfite in the cytosol. Adenosine phosphosulfate reductase (Menaquinol) (EC 1.8.4.8), encoded by 272558.8.1547_12.peg.
- 5 H+ + 3 NADPH + Sulfite -> 3 H2O + Hydrogen sulfide + 3 NADP+ in the cytosol. sulfite reductase (NADPH2) (EC 1.8.1.2), encoded by 272558.8.640_15.peg or 272558.8.641_14.peg.
- 2 Reduced glutathione + thiosulfate(2-) <-> Oxidized glutathione + Hydrogen sulfide + Sulfite in the cytosol. Thiosulfate thiol sulfurtransferase, encoded by g.598.peg.2871 or g.598.peg.169 or g.598.peg.2829 or g.598.peg.3272 or g.598.peg.591.
- ATP + GTP + H2O + sulfate -> 5-adenylyl sulfate(2-) + GDP + phosphate + Diphosphate in the cytosol. Sulfate adenyltransferase (EC 2.7.7.4), encoded by 272558.1.peg.1487 or 272558.1.peg.3386.
- H2O + Phosphoadenosine phosphosulfate + Reduced thioredoxin -> AMP + 2 H+ + phosphate + Sulfite + Oxidized thioredoxin in the cytosol. AMP,sulfite:thioredoxin-disulfide oxidoreductase(adenosine-5-phosphosulfate-forming) (EC 1.8.4.10), encoded by g.598.peg.964 and g.598.peg.964.
- H+ + NADPH + Oxidized thioredoxin <-> NADP+ + Reduced thioredoxin in the cytosol. Thioredoxin reductase (EC 1.8.1.9), encoded by g.598.peg.3960 or g.598.peg.207 or g.598.peg.330 or g.598.peg.436 or g.598.peg.242 or g.598.peg.3798 or g.598.peg.2984.

Genes: 272558.8.1547_12.peg, g.598.peg.964, 272558.1.peg.1487, 272558.1.peg.3386, 272558.8.640_15.peg, 272558.8.641_14.peg, g.598.peg.3960, g.598.peg.207, g.598.peg.330, g.598.peg.436, g.598.peg.242, g.598.peg.3798, g.598.peg.2984, g.598.peg.2871, g.598.peg.169, g.598.peg.2829, g.598.peg.3272, g.598.peg.591